filtered-Reactions.tbl (DriesClose/Validation-PaRMMoSaHN): UTP and CTP de novo biosynthesis
Organism: an organism or community that the file does not name
17 reactions and 4 genes.

1. ATP:2'-deoxy-5-hydroxymethylcytidine-5'-diphosphate phosphotransferase, EC 2.7.4.6
   ATP + 2'-Deoxy-5-hydroxymethylcytidine-5'-diphosphate ⇌ ADP + 2'-Deoxy-5-hydroxymethylcytidine-5'-triphosphate  (cytosol)
   Genes: BPNJPA_00845

2. ATP:UDP phosphotransferase, EC 2.7.4.6
   ATP + UDP ⇌ ADP + UTP  (cytosol)
   Genes: BPNJPA_00845

3. UTP:ammonia ligase(ADP-forming), EC 6.3.4.2
   NH3 + ATP + UTP → 2 H+ + ADP + Phosphate + CTP  (cytosol)
   Genes: BPNJPA_04815

4. ATP:CDP phosphotransferase, EC 2.7.4.6
   ATP + CDP ⇌ ADP + CTP  (cytosol)
   Genes: BPNJPA_00845

5. UTP:L-glutamine amido-ligase (ADP-forming), EC 6.3.4.2
   H2O + ATP + L-Glutamine + UTP → 2 H+ + ADP + Phosphate + L-Glutamate + CTP  (cytosol)
   Genes: BPNJPA_04815

6. ATP:UMP phosphotransferase, EC 2.7.4.22, 2.7.4.14, 2.7.4.5
   H+ + ATP + UMP ⇌ ADP + UDP  (cytosol)
   Genes: BPNJPA_10650

7. ATP:GDP phosphotransferase, EC 2.7.4.6
   ATP + GDP ⇌ ADP + GTP  (cytosol)
   Genes: BPNJPA_00845

8. ATP:nucleoside-diphosphate phosphotransferase, EC 2.7.4.6
   ATP + NDP ⇌ ADP + NTP  (cytosol)
   Genes: BPNJPA_00845

9. ATP:CMP phosphotransferase, EC 2.7.4.22, 2.7.4.14, 2.7.4.5
   H+ + ATP + CMP → ADP + CDP  (cytosol)
   Genes: BPNJPA_07150 or BPNJPA_10650

10. ATP:IDP phosphotransferase, EC 2.7.4.6
   ATP + IDP ⇌ ADP + ITP  (cytosol)
   Genes: BPNJPA_00845

11. ATP:dADP phosphotransferase, EC 2.7.4.6
   ATP + dADP ⇌ ADP + dATP  (cytosol)
   Genes: BPNJPA_00845

12. ATP:dCMP phosphotransferase, EC 2.7.4.22, 2.7.4.14, 2.7.4.5
   H+ + ATP + dCMP ⇌ ADP + dCDP  (cytosol)
   Genes: BPNJPA_07150 or BPNJPA_10650

13. ATP:dCDP phosphotransferase, EC 2.7.4.6
   ATP + dCDP ⇌ ADP + dCTP  (cytosol)
   Genes: BPNJPA_00845

14. ATP:dGDP phosphotransferase, EC 2.7.4.6
   ATP + dGDP ⇌ ADP + dGTP  (cytosol)
   Genes: BPNJPA_00845

15. ATP:dTDP phosphotransferase, EC 2.7.4.6
   ATP + dTDP ⇌ ADP + TTP  (cytosol)
   Genes: BPNJPA_00845

16. ATP:dUDP phosphotransferase, EC 2.7.4.6
   ATP + dUDP ⇌ ADP + dUTP  (cytosol)
   Genes: BPNJPA_00845

17. ATP:dIDP phosphotransferase, EC 2.7.4.6
   ATP + dIDP ⇌ ADP + dITP  (cytosol)
   Genes: BPNJPA_00845